# De Novo Triacylglycerol Biosynthesis TG(18:3(6Z,9Z,12Z)/14:0/18:3(6Z,9Z,12Z)) (SMP0024424, PW025299)

Organism: Homo sapiens
Category: Metabolite Pathway / Metabolic

## Reactions and transport
1. NADH + Dihydroxyacetone phosphate + Hydrogen Ion => NAD + Glycerol 3-phosphate; catalyst: Glycerol-3-phosphate dehydrogenase [NAD(+)], cytoplasmic (GPD1)
2. gamma-Linolenoyl-CoA + Glycerol 3-phosphate => Coenzyme A + LPA(18:3(6Z,9Z,12Z)/0:0); catalyst: Glycerol-3-phosphate acyltransferase 1, mitochondrial (GPAM)
3. LPA(18:3(6Z,9Z,12Z)/0:0) + Tetradecanoyl-CoA => Coenzyme A + PA(18:3(6Z,9Z,12Z)/14:0); catalyst: 1-acyl-sn-glycerol-3-phosphate acyltransferase alpha (AGPAT1)
4. Water + PA(18:3(6Z,9Z,12Z)/14:0) => DG(18:3(6Z,9Z,12Z)/14:0/0:0) + Phosphate; catalyst: Phosphatidate phosphatase LPIN1 (LPIN1)
5. DG(18:3(6Z,9Z,12Z)/14:0/0:0) + gamma-Linolenoyl-CoA => Coenzyme A + TG(18:3(6Z,9Z,12Z)/14:0/18:3(6Z,9Z,12Z)); catalyst: Diacylglycerol O-acyltransferase 1 (DGAT1)

## Linked pathways
Glycolysis via Dihydroxyacetone phosphate

## Proteins
Glycerol-3-phosphate acyltransferase 1, mitochondrial (GPAM, Q9HCL2); Glycerol-3-phosphate dehydrogenase [NAD(+)], cytoplasmic (GPD1, P21695); 1-acyl-sn-glycerol-3-phosphate acyltransferase alpha (AGPAT1, Q99943); Diacylglycerol O-acyltransferase 1 (DGAT1, O75907); Phosphatidate phosphatase LPIN1 (LPIN1, Q14693)

## Metabolites
Coenzyme A; DG(18:3(6Z,9Z,12Z)/14:0/0:0); Dihydroxyacetone phosphate; Glycerol 3-phosphate; Hydrogen Ion; LPA(18:3(6Z,9Z,12Z)/0:0); NAD; NADH; PA(18:3(6Z,9Z,12Z)/14:0); Phosphate; TG(18:3(6Z,9Z,12Z)/14:0/18:3(6Z,9Z,12Z)); Tetradecanoyl-CoA; Water; gamma-Linolenoyl-CoA

## Summary
A triglyceride (TG, triacylglycerol, TAG, or triacylglyceride) is an ester derived from glycerol and three fatty acids. Triglycerides are the main constituents of body fat in humans and other animals, as well as vegetable fat. They are also present in the blood to enable the bidirectional transference of adipose fat and blood glucose from the liver, and are a major component of human skin oils. (Wikipedia) De novo biosynthesis of triglycerides is also known as the phosphatidic acid pathway, and it is mainly associated with the liver and adipose tissue. All membrane-localized enzymes are coloured dark green in the image. First, dihydroxyacetone phosphate (or glycerone phosphate) from glycolysis is used by the cytosolic enzyme glycerol-3-phosphate dehydrogenase [NAD(+)] to synthesize sn-glycerol 3-phosphate. Second, the mitochondrial outer membrane enzyme glycerol-3-phosphate acyltransferase esterifies an acyl-group to the sn-1 position of sn-glycerol 3-phosphate to form 1-acyl-sn-glycerol 3-phosphate (lysophosphatidic acid or LPA). The next three steps are localized to the endoplasmic reticulum membrane. The enzyme 1-acyl-sn-glycerol-3-phosphate acyltransferase converts LPA into phosphatidic acid (1,2-diacyl-sn-glycerol 3-phosphate) by esterifying an acyl-group to the sn-2 position of the glycerol backbone. Next, magnesium-dependent phosphatidate phosphatase catalyzes the conversion of phosphatidic acid into diacylglycerol. Last, the enzyme diacylglycerol O-acyltransferase synthesizes triacylglycerol from diacylglycerol and a fatty acyl-CoA.

## References
PMID 18238778, PMID 21873652, PMID 16214399, PMID 8944226, PMID 24549054, PMID 7772607, PMID 14702039, PMID 17974005